Path2Models BMID000000140235: Glucosinolate biosynthesis
Organism: Bdellovibrio bacteriovorus (strain ATCC 15356 / DSM 50701 / NCIB 9529 / HD100)
3 reactions and 3 genes.
The model assigns no subsystems; reactions are grouped by the KEGG pathway of their KEGG reaction, so a group may be only a fragment of its pathway. Arrows are two-way because the pipeline did not curate directions.

- 3-methyl-2-oxobutanoate + L-glutamate <-> L-valine zwitterion + 2-oxoglutarate in the intracellular. L-Valine:2-oxoglutarate aminotransferase (EC 2.6.1.42, 2.6.1.6), encoded by BD_RS05195 [Bd1131] or BD_RS07915 [Bd1736] or BD_RS09250 [Bd2028].
- 2-oxoglutarate + L-isoleucine zwitterion <-> (S)-3-methyl-2-oxovalerate + L-glutamate in the intracellular. L-Isoleucine:2-oxoglutarate aminotransferase (EC 2.6.1.42, 2.6.1.67), encoded by BD_RS05195 [Bd1131] or BD_RS07915 [Bd1736] or BD_RS09250 [Bd2028].
- 4-methyl-2-oxopentanoate + L-glutamate <-> L-leucine zwitterion + 2-oxoglutarate in the intracellular. L-Leucine:2-oxoglutarate aminotransferase (EC 2.6.1.42, 2.6.1.6, 2.6.1.67), encoded by BD_RS05195 [Bd1131] or BD_RS07915 [Bd1736] or BD_RS09250 [Bd2028].